# Methane metabolism - Arthrobacter sp. YN
KEGG pathway arn00680
Organism: Arthrobacter sp. YN (Prokaryotes > Bacteria > Actinomycetota > Arthrobacter)
Genes are placed on KEGG's reference pathway by orthology. The organism may not use every step.
Only part of this genome's gene assignments is listed here.
Class: Metabolism > Energy metabolism

[Formaldehyde assimilation, ribulose monophosphate pathway (module M00345, complete in this genome)]
Step 1: D-Ribulose 5-phosphate + Formaldehyde <=> D-arabino-Hex-3-ulose 6-phosphate (R05338, EC 4.1.2.43). Catalysed by 3-hexulose-6-phosphate synthase: hxlA (CGK93_01940).
Step 2: D-arabino-Hex-3-ulose 6-phosphate <=> D-Fructose 6-phosphate (R05339, EC 5.3.1.27). Catalysed by 6-phospho-3-hexuloisomerase: hxlB (CGK93_01945).
Step 3: D-Fructose 6-phosphate => D-Fructose 1,6-bisphosphate. ATP + D-Fructose 6-phosphate <=> ADP + D-Fructose 1,6-bisphosphate (R00756, EC 2.7.1.11). Catalysed by ATP-dependent phosphofructokinase / diphosphate-dependent phosphofructokinase: CGK93_16960.
Step 4: D-Fructose 1,6-bisphosphate <=> D-Glyceraldehyde 3-phosphate. D-Fructose 1,6-bisphosphate <=> Glycerone phosphate + D-Glyceraldehyde 3-phosphate (R01068, EC 4.1.2.13). Catalysed by fructose-bisphosphate aldolase, class II: CGK93_02920, CGK93_07615.

[Serine biosynthesis, glycerate-3P => serine (module M00020, complete in this genome)]
Step 1: 3-Phospho-D-glycerate => 3-Phosphonooxypyruvate. 3-Phospho-D-glycerate + NAD+ <=> 3-Phosphonooxypyruvate + NADH + H+ (R01513, EC 1.1.1.95). Catalysed by D-3-phosphoglycerate dehydrogenase / 2-oxoglutarate reductase: CGK93_14675, CGK93_22335.
Step 2: 3-Phosphonooxypyruvate => O-Phospho-L-serine. O-Phospho-L-serine + 2-Oxoglutarate <=> 3-Phosphonooxypyruvate + L-Glutamate (R04173, EC 2.6.1.52). Catalysed by phosphoserine aminotransferase: CGK93_05250.
Step 3: O-Phospho-L-serine => L-Serine. O-Phospho-L-serine + H2O <=> L-Serine + Orthophosphate (R00582, EC 3.1.3.3). Catalysed by phosphoserine phosphatase: serB (CGK93_12385).

[Formaldehyde assimilation, serine pathway (module M00346, partly present)]
Step 1: Glycine => L-Serine. 5,10-Methylenetetrahydrofolate + Glycine + H2O <=> Tetrahydrofolate + L-Serine (R00945, EC 2.1.2.1). Catalysed by glycine hydroxymethyltransferase: CGK93_06490, CGK93_21280, CGK93_22505.
Step 2: L-Serine => Hydroxypyruvate. L-Serine + Glyoxylate <=> Hydroxypyruvate + Glycine (R00588, EC 2.6.1.45). Catalysed by alanine-glyoxylate transaminase / serine-glyoxylate transaminase / serine-pyruvate transaminase: CGK93_19790.
Step 3: Hydroxypyruvate => D-Glycerate. Reaction R01388.
Step 4: D-Glycerate => 2-Phospho-D-glycerate. Reaction R08572.
Step 5: 2-Phospho-D-glycerate <=> Phosphoenolpyruvate. 2-Phospho-D-glycerate <=> Phosphoenolpyruvate + H2O (R00658, EC 4.2.1.11). Catalysed by enolase 1/2/3: CGK93_06665.
Step 6: Phosphoenolpyruvate => Oxaloacetate. Orthophosphate + Oxaloacetate <=> H2O + Phosphoenolpyruvate + CO2 (R00345, EC 4.1.1.31). Catalysed by phosphoenolpyruvate carboxylase: CGK93_03980.
Step 7: Oxaloacetate => (S)-Malate. (S)-Malate + NAD+ <=> Oxaloacetate + NADH + H+ (R00342, EC 1.1.1.37). Catalysed by malate dehydrogenase: CGK93_03060.
Step 8: (S)-Malate => L-Malyl-CoA. Reaction R01256.
Step 9: L-Malyl-CoA => Glyoxylate. Reaction R00473.
Step 10: Glyoxylate => Glycine. Reaction R00588 (CGK93_19790), as in step 2 of module M00346.

[Further reactions]
  Acetate <=> Acetyl-CoA. ATP + Acetate + CoA <=> AMP + Diphosphate + Acetyl-CoA (R00235, EC 6.2.1.1). Catalysed by acetyl-CoA synthetase: CGK93_02595, acs (CGK93_18850).
  (2R)-O-Phospho-3-sulfolactate => (2R)-3-Sulfolactate. (2R)-O-Phospho-3-sulfolactate + H2O <=> (2R)-3-Sulfolactate + Orthophosphate (R05789, EC 3.1.3.71). Catalysed by 2-phosphosulfolactate phosphatase: CGK93_19895.
  (2R)-3-Sulfolactate => 3-Sulfopyruvate. (2R)-3-Sulfolactate + NAD+ <=> 3-Sulfopyruvate + NADH + H+ (R07136, EC 1.1.1.37). Catalysed by malate dehydrogenase: CGK93_03060.
  D-Fructose 1,6-bisphosphate => D-Fructose 6-phosphate. D-Fructose 1,6-bisphosphate + H2O <=> D-Fructose 6-phosphate + Orthophosphate (R00762, EC 3.1.3.11). Catalysed by fructose-1,6-bisphosphatase II: glpX (CGK93_06860).
  L-Serine => 5,10-Methylenetetrahydromethanopterin. L-Serine + 5,6,7,8-Tetrahydromethanopterin <=> 5,10-Methylenetetrahydromethanopterin + Glycine + H2O (R09099, EC 2.1.2.1). Catalysed by glycine hydroxymethyltransferase: CGK93_06490, CGK93_21280, CGK93_22505.
  2-Phospho-D-glycerate <=> 3-Phospho-D-glycerate (R01518, EC 5.4.2.11). Catalysed by 2,3-bisphosphoglycerate-dependent phosphoglycerate mutase: CGK93_04530.
  Formaldehyde => Formate. Formaldehyde + NAD+ + H2O <=> Formate + NADH + H+ (R00604, EC 1.2.1.46). Catalysed by glutathione-independent formaldehyde dehydrogenase: fdhA (CGK93_02450), CGK93_11400.
  5,6,7,8-Tetrahydromethanopterin + Formaldehyde => 5,10-Methylenetetrahydromethanopterin. 5,6,7,8-Tetrahydromethanopterin + Formaldehyde <=> 5,10-Methylenetetrahydromethanopterin + H2O (R08058, EC 4.2.1.147). Catalysed by 5,6,7,8-tetrahydromethanopterin hydro-lyase: fae (CGK93_03385).

[Modules complete in this genome]
  Serine biosynthesis, glycerate-3P => serine (M00020)
  Formaldehyde assimilation, ribulose monophosphate pathway (M00345)
